Porphyrin metabolism - Aeromonas hydrophila ML09-119
KEGG pathway ahy00860
Organism: Aeromonas hydrophila ML09-119 (Prokaryotes > Bacteria > other Gammaproteobacteria > Aeromonas)
Derived from the reference map by orthology, which does not show that the pathway is active here.
Class: Metabolism > Metabolism of cofactors and vitamins

Heme biosynthesis, plants and bacteria, glutamate => heme (module M00121, complete in this genome):
(1) L-Glutamate => L-Glutamyl-tRNA(Glu). tRNA(Glu) + L-Glutamate + ATP <=> L-Glutamyl-tRNA(Glu) + Diphosphate + AMP (R05578, EC 6.1.1.17). Catalysed by glutamyl-tRNA synthetase: gltX (AHML_18360).
(2) L-Glutamyl-tRNA(Glu) => (S)-4-Amino-5-oxopentanoate. L-Glutamyl-tRNA(Glu) + NADPH + H+ <=> (S)-4-Amino-5-oxopentanoate + tRNA(Glu) + NADP+ (R04109, EC 1.2.1.70). Catalysed by glutamyl-tRNA reductase: hemA (AHML_16945).
(3) (S)-4-Amino-5-oxopentanoate => 5-Aminolevulinate. 5-Aminolevulinate <=> (S)-4-Amino-5-oxopentanoate (R02272, EC 5.4.3.8). Catalysed by glutamate-1-semialdehyde 2,1-aminomutase: AHML_09420, AHML_18640.
(4) 5-Aminolevulinate => Porphobilinogen. 2 5-Aminolevulinate <=> Porphobilinogen + 2 H2O (R00036, EC 4.2.1.24). Catalysed by porphobilinogen synthase: AHML_00480.
(5) Porphobilinogen => Hydroxymethylbilane. 4 Porphobilinogen + H2O <=> Hydroxymethylbilane + 4 Ammonia (R00084, EC 2.5.1.61). Catalysed by hydroxymethylbilane synthase: hemC (AHML_02415).
(6) Hydroxymethylbilane => Uroporphyrinogen III. Hydroxymethylbilane <=> Uroporphyrinogen III + H2O (R03165, EC 4.2.1.75). Catalysed by uroporphyrinogen-III synthase: AHML_02410.
(7) Uroporphyrinogen III => Coproporphyrinogen III. Uroporphyrinogen III <=> Coproporphyrinogen III + 4 CO2 (R03197, EC 4.1.1.37). Catalysed by uroporphyrinogen decarboxylase: hemE (AHML_03970).
(8) Coproporphyrinogen III => Protoporphyrinogen IX. Coproporphyrinogen III + Oxygen <=> Protoporphyrinogen IX + 2 CO2 + 2 H2O (R03220, EC 1.3.3.3). Catalysed by coproporphyrinogen III oxidase: AHML_01300. Alternatively: Coproporphyrinogen III + 2 S-Adenosyl-L-methionine <=> Protoporphyrinogen IX + 2 CO2 + 2 L-Methionine + 2 5'-Deoxyadenosine (R06895, EC 1.3.98.3). Catalysed by oxygen-independent coproporphyrinogen III oxidase: AHML_01340.
(9) Protoporphyrinogen IX => Protoporphyrin. Protoporphyrinogen IX + 3 Quinone <=> Protoporphyrin + 3 Hydroquinone (R09489, EC 1.3.5.3). Catalysed by menaquinone-dependent protoporphyrinogen oxidase: AHML_00765.
(10) Protoporphyrin => Heme. Protoporphyrin + Fe2+ <=> Heme + 2 H+ (R00310, EC 4.98.1.1). Catalysed by protoporphyrin/coproporphyrin ferrochelatase: AHML_13205.

Siroheme biosynthesis, glutamyl-tRNA => siroheme (module M00846, complete in this genome):
(1) L-Glutamyl-tRNA(Glu) => (S)-4-Amino-5-oxopentanoate. Reaction R04109 (hemA), as in step 2 of module M00121.
(2) (S)-4-Amino-5-oxopentanoate => 5-Aminolevulinate. Reaction R02272 (AHML_09420, AHML_18640), as in step 3 of module M00121.
(3) 5-Aminolevulinate => Porphobilinogen. Reaction R00036 (AHML_00480), as in step 4 of module M00121.
(4) Porphobilinogen => Hydroxymethylbilane. Reaction R00084 (hemC), as in step 5 of module M00121.
(5) Hydroxymethylbilane => Uroporphyrinogen III. Reaction R03165 (AHML_02410), as in step 6 of module M00121.
(6) Uroporphyrinogen III => Precorrin 2. 2 S-Adenosyl-L-methionine + Uroporphyrinogen III <=> 2 S-Adenosyl-L-homocysteine + Precorrin 2 (R03194, EC 2.1.1.107). Catalysed by uroporphyrin-III C-methyltransferase / precorrin-2 dehydrogenase / sirohydrochlorin ferrochelatase: AHML_21710, AHML_13700, AHML_18885; uroporphyrin-III C-methyltransferase: AHML_18215; uroporphyrin-III C-methyltransferase: AHML_02405.
(7) Precorrin 2 => Sirohydrochlorin. Precorrin 2 + NAD+ <=> Sirohydrochlorin + NADH + H+ (R03947, EC 1.3.1.76). Catalysed by uroporphyrin-III C-methyltransferase / precorrin-2 dehydrogenase / sirohydrochlorin ferrochelatase: AHML_21710, AHML_13700, AHML_18885.
(8) Sirohydrochlorin => Siroheme. Siroheme + 2 H+ <=> Fe2+ + Sirohydrochlorin (R02864, EC 4.99.1.4). Catalysed by uroporphyrin-III C-methyltransferase / precorrin-2 dehydrogenase / sirohydrochlorin ferrochelatase: AHML_21710, AHML_13700, AHML_18885.

Further reactions:
- Cob(II)yrinate a,c diamide => Adenosyl cobyrinate a,c diamide. 2 ATP + 2 Cob(II)yrinate a,c diamide + [Reduced NADPH---hemoprotein reductase] <=> 2 Triphosphate + 2 Adenosyl cobyrinate a,c diamide + [Oxidized NADPH---hemoprotein reductase] (R12184, EC 2.5.1.17). Catalysed by cob(I)alamin adenosyltransferase: AHML_09995, AHML_21850.
- Adenosyl cobyrinate hexaamide => Adenosyl cobinamide. ATP + Adenosyl cobyrinate hexaamide + (R)-1-Aminopropan-2-ol <=> ADP + Orthophosphate + Adenosyl cobinamide (R07302, EC 6.3.1.10). Catalysed by adenosylcobinamide-phosphate synthase: AHML_09450.
- Adenosyl cobyrinate hexaamide => Adenosyl cobinamide phosphate. Adenosyl cobyrinate hexaamide + D-1-Aminopropan-2-ol O-phosphate + ATP <=> Adenosyl cobinamide phosphate + ADP + Orthophosphate (R06529, EC 6.3.1.10). Catalysed by adenosylcobinamide-phosphate synthase: AHML_09450.
- Coproporphyrin III => Fe-coproporphyrin III. Fe-coproporphyrin III + 2 H+ <=> Coproporphyrin III + Fe2+ (R11329, EC 4.99.1.9). Catalysed by protoporphyrin/coproporphyrin ferrochelatase: AHML_13205.
- Cob(I)yrinate a,c diamide => Adenosyl cobyrinate a,c diamide. Cob(I)yrinate a,c diamide + ATP <=> Adenosyl cobyrinate a,c diamide + Triphosphate (R05220, EC 2.5.1.17). Catalysed by cob(I)alamin adenosyltransferase: AHML_09995, AHML_21850.
- Uroporphyrinogen I => Coproporphyrinogen I. Uroporphyrinogen I <=> Coproporphyrinogen I + 4 CO2 (R04972, EC 4.1.1.37). Catalysed by uroporphyrinogen decarboxylase: hemE.
- Fe2+ => Fe3+. Oxygen + 4 Fe2+ + 4 H+ <=> 4 Fe3+ + 2 H2O (R00078, EC 1.16.3.1). Catalysed by bacterioferritin: AHML_20320.
- Heme => Heme O. Heme + H2O + trans,trans-Farnesyl diphosphate <=> Heme O + Diphosphate (R07411, EC 2.5.1.141). Catalysed by heme o synthase: AHML_15895.
- Heme => Biliverdin-IX-delta + Fe2+. Heme + 3 Reduced acceptor + 3 Oxygen <=> Biliverdin-IX-delta + CO + Fe2+ + 3 Acceptor + 3 H2O (R11816, EC 1.14.99.58). Catalysed by heme oxygenase (biliverdin-IX-beta and delta-forming): AHML_05180.
- Heme => Biliverdin-IX-beta + Fe2+. Heme + 3 Reduced acceptor + 3 Oxygen <=> Biliverdin-IX-beta + CO + Fe2+ + 3 Acceptor + 3 H2O (R11817, EC 1.14.99.58). Catalysed by heme oxygenase (biliverdin-IX-beta and delta-forming): AHML_05180.
- Cob(I)alamin => Cobamide coenzyme. ATP + Cob(I)alamin <=> Triphosphate + Cobamide coenzyme (R01492, EC 2.5.1.17). Catalysed by cob(I)alamin adenosyltransferase: AHML_09995, AHML_21850.
- Cobinamide => Adenosyl cobinamide. ATP + Cobinamide <=> Triphosphate + Adenosyl cobinamide (R07268, EC 2.5.1.17). Catalysed by cob(I)alamin adenosyltransferase: AHML_09995, AHML_21850.

Modules complete in this genome:
- Heme biosynthesis, plants and bacteria, glutamate => heme (M00121)
- Siroheme biosynthesis, glutamyl-tRNA => siroheme (M00846)
